Pathway: 2-Oxocarboxylic acid metabolism - Chlamydia trachomatis D/UW-3/CX
KEGG pathway ctr01210
Organism: Chlamydia trachomatis D/UW-3/CX (Prokaryotes > Bacteria > Chlamydiota > Chlamydia)
Derived from the reference map by orthology, which does not show that the pathway is active here.
Class: Pathway map

Reactions
- L-Aspartate => 4-Phospho-L-aspartate. ATP + L-Aspartate <=> ADP + 4-Phospho-L-aspartate (R00480, EC 2.7.2.4). Catalysed by aspartate kinase: lysC (CT_362).
- 4-Phospho-L-aspartate => L-Aspartate 4-semialdehyde. L-Aspartate 4-semialdehyde + Orthophosphate + NADP+ <=> 4-Phospho-L-aspartate + NADPH + H+ (R02291, EC 1.2.1.11). Catalysed by aspartate-semialdehyde dehydrogenase: asd (CT_363).
- Links 2-Oxoglutarate + L-Phenylalanine and L-Glutamate + Phenylpyruvate. L-Phenylalanine + 2-Oxoglutarate <=> Phenylpyruvate + L-Glutamate (R00694, EC 2.6.1.1). Catalysed by aspartate aminotransferase: tyrB (CT_637).
- Links 2-Oxoglutarate + L-Tyrosine and L-Glutamate + 3-(4-Hydroxyphenyl)pyruvate. L-Tyrosine + 2-Oxoglutarate <=> 3-(4-Hydroxyphenyl)pyruvate + L-Glutamate (R00734, EC 2.6.1.1). Catalysed by aspartate aminotransferase: tyrB.
- 2-Oxoglutarate => Succinyl-CoA. 2-Oxoglutarate + CoA + NAD+ <=> Succinyl-CoA + CO2 + NADH + H+ (R08549, EC 1.2.1.105). Catalysed by 2-oxoglutarate dehydrogenase E1 component: sucA (CT_054); dihydrolipoyl dehydrogenase: lpdA (CT_557); 2-oxoglutarate dehydrogenase E2 component (dihydrolipoamide succinyltransferase): sucB_1 (CT_055), sucB_2 (CT_400).
- 2-Oxoadipate => Glutaryl-CoA. 2-Oxoadipate + CoA + NAD+ <=> Glutaryl-CoA + CO2 + NADH + H+ (R01933, EC 1.2.1.-). Catalysed by dihydrolipoyl dehydrogenase: lpdA; 2-oxoglutarate dehydrogenase E2 component (dihydrolipoamide succinyltransferase): sucB_1, sucB_2.
- Pyruvate => Acetyl-CoA. Pyruvate + CoA + NAD+ <=> Acetyl-CoA + CO2 + NADH + H+ (R00209, EC 1.2.1.104). Catalysed by pyruvate dehydrogenase E1 component subunit alpha: pdhA (CT_245); pyruvate dehydrogenase E1 component subunit beta: pdhB (CT_246); dihydrolipoyl dehydrogenase: lpdA; pyruvate dehydrogenase E2 component (dihydrolipoyllysine-residue acetyltransferase): pdhC (CT_247).
- 3-Methyl-2-oxobutanoic acid => 2-Methylpropanoyl-CoA. 3-Methyl-2-oxobutanoic acid + CoA + NAD+ <=> 2-Methylpropanoyl-CoA + CO2 + NADH + H+ (R01210, EC 1.2.1.25). Catalysed by dihydrolipoyl dehydrogenase: lpdA; 2-oxoisovalerate dehydrogenase E1 component: pdhA_B (CT_340).
- (S)-3-Methyl-2-oxopentanoic acid => (S)-2-Methylbutanoyl-CoA. (S)-3-Methyl-2-oxopentanoic acid + CoA + NAD+ <=> (S)-2-Methylbutanoyl-CoA + CO2 + NADH + H+ (R03171, EC 1.2.1.25). Catalysed by dihydrolipoyl dehydrogenase: lpdA; 2-oxoisovalerate dehydrogenase E1 component: pdhA_B.
- Oxaloacetate <=> L-Aspartate. L-Aspartate + 2-Oxoglutarate <=> Oxaloacetate + L-Glutamate (R00355, EC 2.6.1.1). Catalysed by aspartate aminotransferase: tyrB.
- 4-Methyl-2-oxopentanoate => 3-Methylbutanoyl-CoA. 4-Methyl-2-oxopentanoate + CoA + NAD+ <=> 3-Methylbutanoyl-CoA + CO2 + NADH + H+ (R01651, EC 1.2.1.25). Catalysed by dihydrolipoyl dehydrogenase: lpdA; 2-oxoisovalerate dehydrogenase E1 component: pdhA_B.

Modules complete in this genome
- Pyruvate oxidation, pyruvate => acetyl-CoA (M00307)
